target_model_Cluster23_nrps_t1pks_lantipeptide (kaist-sbml/gem): Galactose metabolism
Organism: an organism or community that the file does not name
15 reactions and 7 genes.

reaction | equation | compartment | EC | gene rule | PMID
R05570: protein-N(pi)-phosphohistidine:galactitol 1-phosphotransferase | galactitol + Protein N(pi)-phospho-L-histidine ⇌ a [protein]-L-histidine + galactitol 1-phosphate | cytoplasm | - | XNR_RS01520 and XNR_RS11840 | -
R04393: protein-N(pi)-phosphohistidine:lactose 6-phosphotransferase | Protein N(pi)-phospho-L-histidine + Lactose ⇌ a [protein]-L-histidine + lactose 6-phosphate | cytoplasm | - | XNR_RS01520 and XNR_RS11840 | -
R08367: protein-N(pi)-phosphohistidine:D-galactosamine 6-phosphotransferase | D-galactosamine + Protein N(pi)-phospho-L-histidine ⇌ a [protein]-L-histidine + D-galactosamine 6-phosphate | cytoplasm | - | XNR_RS01520 and XNR_RS11840 | -
R08366: protein-N(pi)-phosphohistidine:N-acetyl-D-galactosamine 6-phosphotransferase | Protein N(pi)-phospho-L-histidine + N-acetyl-D-galactosamine ⇌ a [protein]-L-histidine + N-acetyl-D-galactosamine 6-phosphate | cytoplasm | - | XNR_RS01520 and XNR_RS11840 | -
R01678: Lactose galactohydrolase | Lactose + H2O ⇌ D-Galactose + alpha-D-glucose | cytoplasm | - | XNR_RS02555 or XNR_RS08350 | -
R05549: rxn03838 | (1->6)-beta-D-glucan + H2O ⇌ Melibiose + D-Galactose | cytoplasm | - | XNR_RS13925 | -
R03634: a-galactosidase (stachyose) | Raffinose + D-Galactose ⇌ stachyose + H2O | cytoplasm | - | XNR_RS13925 | -
R03635: Stachyose fructohydrolase | stachyose + H2O ⇌ D-Fructose + (1->6)-beta-D-glucan | cytoplasm | - | XNR_RS03045 or XNR_RS03070 | -
R02410: Raffinose fructohydrolase | Raffinose + H2O ⇌ D-Fructose + Melibiose | cytoplasm | - | XNR_RS03045 or XNR_RS03070 | -
R01104: Galactosylglycerol galactohydrolase | Galactosylglycerol + H2O ⇌ D-Galactose + Glycerol | cytoplasm | - | XNR_RS13925 | -
R01105: Galactan galactohydrolase | H2O ⇌ Galactan + D-Galactose | cytoplasm | - | XNR_RS02555 or XNR_RS08350 | -
R01103: Raffinose galactohydrolase | H2O + Raffinose ⇌ Sucrose + D-Galactose | cytoplasm | - | XNR_RS13925 | -
R02926: Melibiitol galactohydrolase | Melibiitol + H2O ⇌ D-Galactose + D-Sorbitol | cytoplasm | - | XNR_RS13925 | -
R01194: 3-O-alpha-D-Galactosyl-1D-myo-inositol galactohydrolase; | 1-alpha-D-Galactosyl-myo-inositol + H2O ⇌ myo-Inositol + D-Galactose | cytoplasm | - | XNR_RS13925 | -
R01329: Epimelibiose galactohydrolase | H2O + Epimelibiose ⇌ D-Galactose + D-Mannose | cytoplasm | - | XNR_RS13925 | -